AGORA2 Staphylococcus aureus M1322: Aminosugar metabolism
Organism: Staphylococcus aureus M1322
13 reactions and 16 genes.

1. N-Acetylneuraminate lyase, EC 4.1.3.3
   N-acetylneuraminate => N-acetyl-D-mannosamine + Pyruvate  (cytosol)
   Genes: U7U_RS14560

2. N-Acetyl-D-Mannosamine Kinase, EC 2.7.1.60
   N-acetyl-D-mannosamine + ATP => N-acetyl-D-mannosamine 6-phosphate(2-) + ADP + H+  (cytosol)
   Genes: U7U_RS14565

3. N-acetylmannosamine 6-phosphate epimerase, EC 5.1.3.9
   N-acetyl-D-mannosamine 6-phosphate(2-) <=> N-acetyl-D-glucosamine 6-phosphate(2-)  (cytosol)
   Genes: U7U_RS14575

4. N-Acetylglucosamine-6-Phosphate Deacetylase, EC 3.5.1.25
   N-acetyl-D-glucosamine 6-phosphate(2-) + H2O => Acetate + D-Glucosamine 6-phosphate  (cytosol)
   Genes: U7U_RS16370

5. Glucosamine-6-Phosphate Deaminase, EC 3.5.99.6
   D-Glucosamine 6-phosphate + H2O => D-Fructose 6-phosphate + Ammonium  (cytosol)
   Genes: U7U_RS15720

6. Glutamine-Fructose-6-Phosphate Transaminase, EC 2.6.1.16
   D-Fructose 6-phosphate + L-glutamine => D-Glucosamine 6-phosphate + L-glutamate  (cytosol)
   Genes: 1158488.3.1245.peg

7. UDP-N-acetyl-D-glucosamine 2-epimerase (Hydrolysis), EC 3.2.1.183, 5.1.3.14, 5.1.3.7
   H2O + UDP-N-acetyl-alpha-D-glucosamine(2-) <=> N-acetyl-D-mannosamine + H+ + UDP  (cytosol)
   Genes: U7U_RS13780 or U7U_RS10100 or U7U_RS13825

8. UDP-N-Acetylglucosamine Diphosphorylase, EC 2.7.7.23
   N-Acetyl-D-glucosamine 1-phosphate + H+ + UTP => Diphosphate + UDP-N-acetyl-alpha-D-glucosamine(2-)  (cytosol)
   Genes: 1158488.3.2268_5_4.peg

9. UDP-N-acetylglucosamine 2-epimerase, EC 5.1.3.14
   UDP-N-acetyl-alpha-D-glucosamine(2-) <=> UDP-N-acetyl-D-mannosamine  (cytosol)
   Genes: U7U_RS13825 or U7U_RS10100 or U7U_RS13780

10. beta-1,4-N-acetylmannosaminyltransferase, EC 2.4.1.187
   UDP-N-acetyl-D-mannosamine + Undecaprenyl diphospho N-acetyl-glucosamine <=> N-Acetyl-beta-D-mannosaminyl-1,4-N-acetyl-D- glucosaminyldiphosphoundecaprenol + H+ + UDP  (cytosol)
   Genes: U7U_RS16045

11. UDP-N-acetyl-D-mannosamine oxidoreductase, EC 1.1.1.336
   H2O + 2 NAD+ + UDP-N-acetyl-D-mannosamine => 3 H+ + 2 NADH + UDP-N-acetyl-D-mannosaminouronate  (cytosol)
   Genes: U7U_RS13820

12. UDP-N-Acetylglucosamine 4-Epimerase, EC 5.1.3.7
   UDP-N-acetyl-alpha-D-glucosamine(2-) <=> UDP-N-acetyl-D-galactosamine(2-)  (cytosol)
   Genes: U7U_RS13815 or U7U_RS13640

13. UDP-N-acetylglucosamine 1-carboxyvinyltransferase (EC 2.5.1.7)
   Phosphoenolpyruvate + UDP-N-acetyl-alpha-D-glucosamine(2-) <=> phosphate + UDP-N-acetyl-3-O-(1-carboxyvinyl)-D-glucosamine  (cytosol)
   Genes: U7U_RS10165 or U7U_RS10045

Genes: U7U_RS14560, U7U_RS16370, U7U_RS14575, U7U_RS14565, U7U_RS15720, 1158488.3.1245.peg, U7U_RS16045, U7U_RS13820, U7U_RS13825, U7U_RS10100, U7U_RS13780, U7U_RS13815, U7U_RS13640, U7U_RS10165, U7U_RS10045, 1158488.3.2268_5_4.peg